SRR9220704.asm1 (Gibbons-Lab/2021_microbiome_course_data): Glyoxylate and dicarboxylate metabolism
Organism: an organism or community that the file does not name
5 reactions and 11 genes.
The model file names no subsystems; reactions are grouped by the subsystem or pathway that their identifiers have in BiGG, VMH, KEGG or MetaCyc, so a group may be only a fragment of its pathway.

reaction | equation | compartment | EC | gene rule | PMID
DDPGA: 2-dehydro-3-deoxy-phosphogluconate aldolase | 4 Hydroxy 2 oxoglutarate <-> Glyoxylate + Pyruvate | cytosol | 4.1.3.16, 4.1.3.42 | k141_173_32 or k141_74_16 | -
GLXO1: Glyoxylate oxidase | Glyoxylate + H2O + NAD+ -> 2 H+ + NADH + Oxalate | cytosol | - | k141_208_51 | -
GLYCTO1: Glycolate oxidase | Glycolate + O2 -> Glyoxylate + Hydrogen peroxide | cytosol | 1.1.3.15 | k141_25_3 or (k141_25_4 and k141_25_5) or (k141_25_3 and k141_25_4 and k141_25_5) | -
HBCHLR: (3R)-3-Hydroxybutanoyl-CoA hydro-lyase | (R)-3-Hydroxybutyryl-CoA <-> Crotonoyl-CoA + H2O | cytosol | 4.2.1.55 | k141_22_33 or k141_22_34 or k141_22_75 | -
TRSARyr: Tartronate semialdehyde reductase (NADP) | 2-Hydroxy-3-oxopropanoate + H+ + NADPH -> (R)-Glycerate + NADP+ | cytosol | - | k141_207_27 or k141_275_5 | -